Organism: Pseudomonas aeruginosa
Category: Metabolic
Propagated by homology from PW001708

Reactions
1. Dihydroxyacetone phosphate + Hydrogen Ion + NADPH => NADP + Glycerol 3-phosphate; catalysed by glycerol-3-phosphate dehydrogenase (aerobic); EC 1.1.1.94
2. CDP-DG(17:0cycw7/14:0) + Glycerol 3-phosphate => Cytidine monophosphate + Hydrogen Ion + PGP(17:0cycw7/14:0); EC 2.7.8.5
3. Water + PGP(17:0cycw7/14:0) => PG(17:0cycw7/14:0) + Phosphate; catalysed by phosphatidylglycerophosphatase
4. PG(17:0cycw7/14:0) + PG(17:0cycw7/17:0cycw7) => Glycerol + CL(17:0cycw7/17:0cycw7/17:0cycw7/14:0); catalysed by cardiolipin synthase (clsA); EC 2.7.8.-
5. 9,10-Methylenehexadecanoyl-CoA + Glycerol 3-phosphate => Coenzyme A + LPA(17:0cycw7/0:0); catalysed by Glycerol-3-phosphate acyltransferase (plsB)
6. LPA(17:0cycw7/0:0) + acyl-[acp] => a holo-[acyl-carrier protein] + PA(17:0cycw7/17:0cycw7); EC 2.3.1.51
7. Cytidine triphosphate + Hydrogen Ion + PA(17:0cycw7/17:0cycw7) => CDP-DG(17:0cycw7/17:0cycw7) + Pyrophosphate
8. CDP-DG(17:0cycw7/17:0cycw7) + L-Serine => Cytidine monophosphate + PS(17:0cycw7/17:0cycw7) + Hydrogen Ion
9. PS(17:0cycw7/17:0cycw7) + Hydrogen Ion => PE(17:0cycw7/17:0cycw7) + Carbon dioxide; catalysed by Phosphatidylserine decarboxylase proenzyme (psd)
10. PG(17:0cycw7/14:0) + PE(17:0cycw7/17:0cycw7) => Ethanolamine + CL(17:0cycw7/17:0cycw7/17:0cycw7/14:0)
11. LPA(17:0cycw7/0:0) + 9,10-Methylenehexadecanoyl-CoA => Coenzyme A + PA(17:0cycw7/17:0cycw7)
12. acyl-[acp] + Glycerol 3-phosphate => LPA(17:0cycw7/0:0) + a holo-[acyl-carrier protein]; catalysed by Glycerol-3-phosphate acyltransferase (plsB); EC 2.3.1.15

Linked pathways
Glycolysis and Pyruvate Dehydrogenase (SMP0000807) via Dihydroxyacetone phosphate

Proteins
Cardiolipin synthase A (clsA, B7V5T6); acyl-[acp]; Phosphatidylserine decarboxylase proenzyme (psd, A6VD70); Glycerol-3-phosphate acyltransferase (plsB, B7V2U0)

Metabolites
9,10-Methylenehexadecanoyl-CoA; CDP-DG(17:0cycw7/14:0); CDP-DG(17:0cycw7/17:0cycw7); CL(17:0cycw7/17:0cycw7/17:0cycw7/14:0); Carbon dioxide; Coenzyme A; Cytidine monophosphate; Cytidine triphosphate; Dihydroxyacetone phosphate; Ethanolamine; Glycerol; Glycerol 3-phosphate; Hydrogen Ion; L-Serine; LPA(17:0cycw7/0:0); NADP; NADPH; PA(17:0cycw7/17:0cycw7); PE(17:0cycw7/17:0cycw7); PG(17:0cycw7/14:0); PG(17:0cycw7/17:0cycw7); PGP(17:0cycw7/14:0); PS(17:0cycw7/17:0cycw7); Phosphate; Pyrophosphate; Water; a holo-[acyl-carrier protein]

Description
Phospholipids are membrane components in P. aeruginosa. All phospholipids contain sn-glycerol-3-phosphate esterified with fatty acids at the sn-1 and sn-2 positions. The reaction starts from a glycerone phosphate (dihydroxyacetone phosphate) produced in glycolysis. The glycerone phosphate is transformed into an sn-glycerol 3-phosphate (glycerol 3 phosphate) by NADPH-driven glycerol-3-phosphate dehydrogenase. sn-Glycerol 3-phosphate is transformed to a 1-acyl-sn-glycerol 3-phosphate (lysophosphatidic acid). This can be achieved by an sn-glycerol-3-phosphate acyltransferase that interacts either with a long-chain acyl-CoA or with an acyl-[acp]. The 1-acyl-sn-glycerol 3-phosphate is transformed into a 1,2-diacyl-sn-glycerol 3-phosphate (phosphatidic acid) through a 1-acylglycerol-3-phosphate O-acyltransferase. This compound is then converted into a CPD-diacylglycerol through a CTP phosphatidate cytididyltransferase. CPD-diacylglycerol can be transformed either into an L-1-phosphatidylserine or an L-1-phosphatidylglycerol-phosphate through a phosphatidylserine synthase or a phosphatidylglycerophosphate synthase, respectively. The L-1-phosphatidylserine transforms into L-1-phosphatidylethanolamine through a phosphatidylserine decarboxylase. On the other hand, L-1-phosphatidylglycerol-phosphate gets transformed into an L-1-phosphatidyl-glycerol through a phosphatidylglycerophosphatase. These 2 products combine to produce a cardiolipin and an ethanolamine. The L-1 phosphatidyl-glycerol can also interact with cardiolipin synthase resulting in a glycerol and a cardiolipin.

Pathway: Phospholipid Biosynthesis CL(17:0cycw7/17:0cycw7/17:0cycw7/14:0) (SMP0122033, PW123341)